EMBL GEMs Prevotella nigrescens ATCC 33563: Cofactor and Prosthetic Group Biosynthesis
Organism: Prevotella nigrescens ATCC 33563
77 reactions and 62 genes.
The model file names no subsystems; reactions are grouped by the subsystem or pathway that their identifiers have in BiGG, VMH, KEGG or MetaCyc, so a group may be only a fragment of its pathway.

1. 4-amino-4-deoxychorismate synthase (ADCS), EC 2.6.1.85
   Chorismate + L-Glutamine => 4-amino-4-deoxychorismate + L-Glutamate  (cytosol)
   Genes: WP_004366175.1 or (WP_004363921.1 and WP_004366176.1)

2. 4-aminobenzoate synthase (ADCL), EC 4.1.3.38
   4-amino-4-deoxychorismate => 4-Aminobenzoate + H+ + Pyruvate  (cytosol)
   Genes: WP_004366140.1 or WP_004366175.1

3. Dihydropteroate synthase (DHPS2), EC 2.5.1.15
   4-Aminobenzoate + 6-hydroxymethyl-dihydropterin pyrophosphate => Dihydropteroate + Diphosphate  (cytosol)
   Genes: WP_004366864.1

4. Dihydrofolate synthase (DHFS), EC 6.3.2.17
   ATP + Dihydropteroate + L-Glutamate => ADP + 7,8-Dihydrofolate + H+ + Phosphate  (cytosol)
   Genes: WP_004365774.1

5. Dihydrofolate reductase (DHFR), EC 1.5.1.3
   7,8-Dihydrofolate + H+ + NADPH <=> NADP+ + 5,6,7,8-Tetrahydrofolate  (cytosol)
   Genes: WP_004366090.1

6. 1-deoxy-D-xylulose 5-phosphate synthase (DXPS), EC 2.2.1.7
   Glyceraldehyde 3-phosphate + H+ + Pyruvate => CO2 + 1-deoxy-D-xylulose 5-phosphate  (cytosol)
   Genes: WP_004366976.1

7. 1-deoxy-D-xylulose reductoisomerase (DXPRIi), EC 1.1.1.267
   1-deoxy-D-xylulose 5-phosphate + H+ + NADPH => 2-C-methyl-D-erythritol 4-phosphate + NADP+  (cytosol)
   Genes: WP_004367337.1

8. 2-C-methyl-D-erythritol 4-phosphate cytidylyltransferase (MEPCT), EC 2.7.7.60
   2-C-methyl-D-erythritol 4-phosphate + CTP + H+ => 4-(cytidine 5'-diphospho)-2-C-methyl-D-erythritol + Diphosphate  (cytosol)
   Genes: WP_004367203.1 or WP_004367334.1

9. 4-(cytidine 5'-diphospho)-2-C-methyl-D-erythritol kinase (CDPMEK), EC 2.7.1.148
   4-(cytidine 5'-diphospho)-2-C-methyl-D-erythritol + ATP => 2-phospho-4-(cytidine 5'-diphospho)-2-C-methyl-D-erythritol + ADP + H+  (cytosol)
   Genes: WP_004367741.1

10. 2-C-methyl-D-erythritol 2,4-cyclodiphosphate synthase (MECDPS), EC 4.6.1.12
   2-phospho-4-(cytidine 5'-diphospho)-2-C-methyl-D-erythritol => 2-C-methyl-D-erythritol 2,4-cyclodiphosphate + CMP  (cytosol)
   Genes: ispF

11. Pyridoxine 5'-phosphate synthase (PDX5PS)
   1-deoxy-D-xylulose 5-phosphate + NAD+ + O-Phospho-4-hydroxy-L-threonine => CO2 + H+ + 2 H2O + NADH + Pyridoxine 5'-phosphate + Phosphate  (cytosol)

12. Pyridoxine 5'-phosphate oxidase (PDX5POi), EC 1.4.3.5
   O2 + Pyridoxine 5'-phosphate => Hydrogen peroxide + Pyridoxal 5'-phosphate  (cytosol)
   Genes: J5A59_RS11495

13. D-alanine transaminase (ALATA_D2)
   D-Alanine + Pyridoxal 5'-phosphate => Pyridoxamine 5'-phosphate + Pyruvate  (cytosol)
   Genes: glyA

14. Pyridoxamine 5'-phosphate oxidase (PYAM5PO), EC 1.4.3.5
   H2O + O2 + Pyridoxamine 5'-phosphate => Hydrogen peroxide + Ammonium + Pyridoxal 5'-phosphate  (cytosol)
   Genes: J5A59_RS11495

15. Alanine transaminase (ALATA_L2)
   L-Alanine + Pyridoxal 5'-phosphate => Pyridoxamine 5'-phosphate + Pyruvate  (cytosol)
   Genes: glyA

16. Pyridoxine 5-phosphate phosphatase (PDXPP), EC 3.1.3.74
   H2O + Pyridoxine 5'-phosphate => Phosphate + Pyridoxine  (cytosol)
   Genes: WP_004365573.1

17. Thiazole phosphate synthesis (THZPSN)
   ATP + L-Cysteine + 1-deoxy-D-xylulose 5-phosphate + L-Tyrosine => 4-Methyl-5-(2-phosphoethyl)-thiazole + L-Alanine + AMP + CO2 + H+ + H2O + Diphosphate + 4-Hydroxy-benzyl alcohol  (cytosol)

18. Thiamine-phosphate diphosphorylase (TMPPP), EC 2.5.1.3
   2-Methyl-4-amino-5-hydroxymethylpyrimidine diphosphate + 4-Methyl-5-(2-phosphoethyl)-thiazole + H+ => Diphosphate + Thiamin monophosphate  (cytosol)
   Genes: WP_004366873.1 or WP_040557061.1

19. Thiamine-phosphate kinase (TMPK), EC 2.7.4.16
   ATP + Thiamin monophosphate => ADP + Thiamine diphosphate  (cytosol)
   Genes: WP_040557341.1

20. O-Phospho-4-hydroxy-L-threonine:2-oxoglutarate aminotransferase (OHPBAT), EC 2.6.1.52
   L-Glutamate + 2-Oxo-3-hydroxy-4-phosphobutanoate <=> 2-Oxoglutarate + O-Phospho-4-hydroxy-L-threonine  (cytosol)

21. 4-amino-2-methyl-5-phosphomethylpyrimidine synthetase (AMPMS)
   5-amino-1-(5-phospho-D-ribosyl)imidazole + H2O => 4-Amino-2-methyl-5-phosphomethylpyrimidine + 2 Formate + 4 H+  (cytosol)
   Genes: WP_004366874.1

22. Phosphomethylpyrimidine kinase (PMPK), EC 2.7.4.7
   4-Amino-2-methyl-5-phosphomethylpyrimidine + ATP => 2-Methyl-4-amino-5-hydroxymethylpyrimidine diphosphate + ADP  (cytosol)
   Genes: WP_004367096.1 or WP_040557061.1

23. 4-amino-2-methyl-5-phosphomethylpyrimidine synthetase (AMPMS2)
   5-amino-1-(5-phospho-D-ribosyl)imidazole + H2O + NAD+ => 4-Amino-2-methyl-5-phosphomethylpyrimidine + 2 Formate + 3 H+ + NADH  (cytosol)
   Genes: WP_004366874.1

24. Aspartate 1-decarboxylase (ASP1DC), EC 4.1.1.15
   L-Aspartate + H+ => Beta-Alanine + CO2  (cytosol)
   Genes: WP_004367854.1

25. Pantothenate synthase (PANTS), EC 6.3.2.1
   Beta-Alanine + ATP + (R)-Pantoate => AMP + H+ + (R)-Pantothenate + Diphosphate  (cytosol)
   Genes: WP_004367855.1

26. Pantothenate kinase (PNTK), EC 2.7.1.33
   ATP + (R)-Pantothenate => D-4'-Phosphopantothenate + ADP + H+  (cytosol)
   Genes: udk

27. Phosphopantothenate-cysteine ligase (PPNCL2), EC 6.3.2.5
   D-4'-Phosphopantothenate + CTP + L-Cysteine => N-((R)-4-Phosphopantothenoyl)-L-cysteine + CMP + H+ + Diphosphate  (cytosol)
   Genes: WP_004365866.1

28. Phosphopantothenoylcysteine decarboxylase (PPCDC), EC 4.1.1.36
   N-((R)-4-Phosphopantothenoyl)-L-cysteine + H+ => CO2 + Pantetheine 4'-phosphate  (cytosol)
   Genes: WP_004365866.1

29. Pantetheine-phosphate adenylyltransferase (PTPATi), EC 2.7.7.3
   ATP + H+ + Pantetheine 4'-phosphate => Dephospho-CoA + Diphosphate  (cytosol)
   Genes: WP_004366969.1

30. Dephospho-CoA kinase (DPCOAK), EC 2.7.1.24
   ATP + Dephospho-CoA => ADP + CoA + H+  (cytosol)
   Genes: WP_004366434.1

31. L-aspartate oxidase (ASPO3)
   L-Aspartate + Ubiquinone-8 => H+ + Iminoaspartate + Ubiquinol-8  (cytosol)
   Genes: WP_004366201.1

32. Quinolinate synthase (QULNS), EC 2.5.1.72
   Dihydroxyacetone phosphate + Iminoaspartate => 2 H2O + Phosphate + Quinolinate  (cytosol)
   Genes: WP_004366199.1

33. Nicotinate-nucleotide diphosphorylase (carboxylating) (NNDPR), EC 2.4.2.19
   2 H+ + 5-Phospho-alpha-D-ribose 1-diphosphate + Quinolinate => CO2 + Nicotinate D-ribonucleotide + Diphosphate  (cytosol)
   Genes: WP_004362728.1

34. L-aspartate oxidase (ASPO4)
   L-Aspartate + Menaquinone 8 => H+ + Iminoaspartate + Menaquinol 8  (cytosol)
   Genes: WP_004366201.1

35. L-aspartate oxidase (ASPO5), EC 1.5.99
   L-Aspartate + Fumarate => H+ + Iminoaspartate + Succinate  (cytosol)
   Genes: WP_004366201.1

36. L-aspartate oxidase (ASPO6), EC 1.4.3.16
   L-Aspartate + O2 => H+ + Hydrogen peroxide + Iminoaspartate  (cytosol)
   Genes: WP_004366201.1

37. 3,4-Dihydroxy-2-butanone-4-phosphate synthase (DB4PS), EC 4.1.99.12
   D-Ribulose 5-phosphate => 3,4-dihydroxy-2-butanone 4-phosphate + Formate + H+  (cytosol)
   Genes: J5A59_RS06775

38. Riboflavin synthase (RBFSa), EC 2.5.1.78
   4-(1-D-Ribitylamino)-5-aminouracil + 3,4-dihydroxy-2-butanone 4-phosphate => 6,7-Dimethyl-8-(1-D-ribityl)lumazine + 2 H2O + Phosphate  (cytosol)
   Genes: WP_004362822.1 or (WP_004362822.1 and WP_004366008.1)

39. Riboflavin synthase (RBFSb), EC 2.5.1.9
   2 6,7-Dimethyl-8-(1-D-ribityl)lumazine => 4-(1-D-Ribitylamino)-5-aminouracil + Riboflavin  (cytosol)
   Genes: WP_004362822.1 or (WP_004362822.1 and WP_004366008.1)

40. Riboflavin kinase (RBFK), EC 2.7.1.26
   ATP + Riboflavin => ADP + FMN + H+  (cytosol)
   Genes: WP_004367155.1

41. FMN adenylyltransferase (FMNAT), EC 2.7.7.2
   ATP + FMN + H+ => FAD + Diphosphate  (cytosol)
   Genes: WP_004367155.1

42. 1-hydroxy-2-methyl-2-(E)-butenyl 4-diphosphate reductase (dmpp) (DMPPS), EC 1.17.1.2
   H+ + 1-hydroxy-2-methyl-2-(E)-butenyl 4-diphosphate + NADH => Dimethylallyl diphosphate + H2O + NAD+  (cytosol)
   Genes: WP_004366195.1 or WP_004367861.1

43. Dimethylallyltranstransferase (DMATT), EC 2.5.1.1
   Dimethylallyl diphosphate + Isopentenyl diphosphate => Geranyl diphosphate + Diphosphate  (cytosol)
   Genes: WP_004365881.1 or WP_004366956.1

44. Geranyltranstransferase (GRTT), EC 2.5.1.10
   Geranyl diphosphate + Isopentenyl diphosphate => Farnesyl diphosphate + Diphosphate  (cytosol)
   Genes: WP_004365881.1 or WP_004366956.1

45. Octaprenyl pyrophosphate synthase (OCTDPS), EC 2.5.1.90
   Farnesyl diphosphate + 5 Isopentenyl diphosphate => All-trans-Octaprenyl diphosphate + 5 Diphosphate  (cytosol)
   Genes: WP_004366956.1

46. 1,4-dihydroxy-2-naphthoate octaprenyltransferase (DHNAOT)
   1,4-Dihydroxy-2-naphthoate + All-trans-Octaprenyl diphosphate => 2-Demethylmenaquinone 8 + CO2 + H+ + Diphosphate  (cytosol)
   Genes: WP_004366131.1

47. 1,4-dihydroxy-2-naphthoate octaprenyltransferase (DHNAOT4), EC 2.5.1.74
   1,4-Dihydroxy-2-naphthoate + H+ + All-trans-Octaprenyl diphosphate => 2-Demethylmenaquinol 8 + CO2 + Diphosphate  (cytosol)
   Genes: WP_004366131.1

48. S-adenosylmethione:2-demthylmenaquinole methyltransferase (menaquinone 8) (AMMQLT8), EC 2.1.1.163
   2-Demethylmenaquinol 8 + S-Adenosyl-L-methionine => S-Adenosyl-L-homocysteine + H+ + Menaquinol 8  (cytosol)
   Genes: WP_004365852.1

49. Undecaprenyl diphosphate synthase (UDCPDPS), EC 2.5.1, 2.5.1.31, 2.5.1.
   Farnesyl diphosphate + 8 Isopentenyl diphosphate => 8 Diphosphate + Undecaprenyl diphosphate  (cytosol)
   Genes: WP_004366810.1

50. Erythrose 4-phosphate dehydrogenase (E4PD), EC 1.2.1.72
   D-Erythrose 4-phosphate + H2O + NAD+ <=> 4-Phospho-D-erythronate + 2 H+ + NADH  (cytosol)
   Genes: WP_004366354.1

51. Erythronate 4-phosphate (4per) dehydrogenase (PERD), EC 1.1.1.290
   4-Phospho-D-erythronate + NAD+ <=> H+ + NADH + 2-Oxo-3-hydroxy-4-phosphobutanoate  (cytosol)

52. GDP diphosphokinase (GDPDPK), EC 2.7.6.5
   ATP + GDP => AMP + H+ + Guanosine 3',5'-bis(diphosphate)  (cytosol)
   Genes: WP_004365475.1 or WP_004365708.1

53. Guanosine-3',5'-bis(diphosphate) 3'-diphosphatase (PPGPPDP), EC 3.1.7.2
   H2O + Guanosine 3',5'-bis(diphosphate) => GDP + Diphosphate  (cytosol)
   Genes: WP_040556979.1

54. GTP cyclohydrolase I (GTPCI), EC 3.5.4.16
   GTP + H2O => 2-Amino-4-hydroxy-6-(erythro-1,2,3-trihydroxypropyl)dihydropteridine triphosphate + Formate + H+  (cytosol)
   Genes: WP_004362122.1 or WP_004366384.1

55. Dihydroneopterin triphosphate pyrophosphatase (DNTPPA), EC 3.6.1.67
   2-Amino-4-hydroxy-6-(erythro-1,2,3-trihydroxypropyl)dihydropteridine triphosphate + H2O => Dihydroneopterin monophosphate + H+ + Diphosphate  (cytosol)
   Genes: J5A59_RS09995 or WP_004365485.1

56. Dihydroneopterin monophosphate dephosphorylase (DNMPPA), EC 3.6.1.-
   Dihydroneopterin monophosphate + H2O => Dihydroneopterin + Phosphate  (cytosol)
   Genes: WP_004365485.1

57. Dihydroneopterin aldolase reversible (DHNPA2r), EC 4.1.2.25
   Dihydroneopterin <=> 6-hydroxymethyl dihydropterin + Glycolaldehyde  (cytosol)
   Genes: WP_004363101.1

58. 6-hydroxymethyl-dihydropterin pyrophosphokinase (HPPK2), EC 2.7.6.3
   6-hydroxymethyl dihydropterin + ATP => 6-hydroxymethyl-dihydropterin pyrophosphate + AMP + H+  (cytosol)
   Genes: WP_004365996.1

59. GTP cyclohydrolase II (25drapp) (GTPCII2), EC 3.5.4.25
   GTP + 3 H2O => 2,5-Diamino-6-(ribosylamino)-4-(3H)-pyrimidinone 5'-phosphate + Formate + 2 H+ + Diphosphate  (cytosol)
   Genes: J5A59_RS06775

60. Diaminohydroxyphosphoribosylaminopryrimidine deaminase (25drapp) (DHPPDA2), EC 3.5.4.26
   2,5-Diamino-6-(ribosylamino)-4-(3H)-pyrimidinone 5'-phosphate + H+ + H2O => 5-Amino-6-(5'-phosphoribosylamino)uracil + Ammonium  (cytosol)
   Genes: WP_004366708.1

61. 5-amino-6-(5-phosphoribosylamino)uracil reductase (APRAUR), EC 1.1.1.193
   5-Amino-6-(5'-phosphoribosylamino)uracil + H+ + NADPH => 5-Amino-6-(5'-phosphoribitylamino)uracil + NADP+  (cytosol)
   Genes: WP_004366708.1

62. Pyrimidine phosphatase (PMDPHT), EC 3.1.3.-
   5-Amino-6-(5'-phosphoribitylamino)uracil + H2O => 4-(1-D-Ribitylamino)-5-aminouracil + Phosphate  (cytosol)

63. GTP diphosphokinase (GTPDPK), EC 2.7.6.5
   ATP + GTP => AMP + Guanosine 3'-diphosphate 5'-triphosphate + H+  (cytosol)
   Genes: WP_004365475.1 or WP_004365708.1

64. Guanosine 3'-diphosphate 5'-triphosphate 3'-diphosphatase (GDPTPDP), EC 3.1.7.2
   Guanosine 3'-diphosphate 5'-triphosphate + H2O => GTP + Diphosphate  (cytosol)
   Genes: WP_040556979.1

65. Hydroxymethylpyrimidine kinase (ATP) (HMPK1), EC 2.7.1.49
   4-Amino-5-hydroxymethyl-2-methylpyrimidine + ATP => 4-Amino-2-methyl-5-phosphomethylpyrimidine + ADP + H+  (cytosol)
   Genes: WP_004367096.1 or WP_040557061.1

66. Isochorismate synthase (ICHORS), EC 5.4.4.2
   Chorismate <=> Isochorismate  (cytosol)
   Genes: WP_004366463.1

67. 1-hydroxy-2-methyl-2-(E)-butenyl 4-diphosphate reductase (ipdp) (IPDPS), EC 1.17.1.2
   H+ + 1-hydroxy-2-methyl-2-(E)-butenyl 4-diphosphate + NADH => H2O + Isopentenyl diphosphate + NAD+  (cytosol)
   Genes: WP_004366195.1 or WP_004367861.1

68. 3-methyl-2-oxobutanoate hydroxymethyltransferase (MOHMT), EC 2.1.2.11
   3-Methyl-2-oxobutanoate + H2O + 5,10-Methylenetetrahydrofolate => 2-Dehydropantoate + 5,6,7,8-Tetrahydrofolate  (cytosol)
   Genes: WP_004366048.1

69. 2-dehydropantoate 2-reductase (DPR), EC 1.1.1.169
   2-Dehydropantoate + H+ + NADPH => NADP+ + (R)-Pantoate  (cytosol)

70. NAD diphosphatase (NADDP), EC 3.6.1.9
   H2O + NAD+ => AMP + 2 H+ + NMN  (cytosol)
   Genes: WP_004366396.1 or WP_040557023.1

71. NAD kinase (NADK), EC 2.7.1.23
   ATP + NAD+ => ADP + H+ + NADP+  (cytosol)
   Genes: WP_004363695.1

72. NAD synthase (nh3) (NADS1), EC 6.3.1.5
   ATP + Deamino-NAD+ + Ammonium => AMP + H+ + NAD+ + Diphosphate  (cytosol)
   Genes: WP_004367578.1

73. Nicotinamidase (NNAM), EC 3.5.1.19
   H2O + Nicotinamide => Nicotinate + Ammonium  (cytosol)

74. Pyridoxal kinase (PYDXK), EC 2.7.1.35
   ATP + Pyridoxal => ADP + H+ + Pyridoxal 5'-phosphate  (cytosol)

75. O-succinylbenzoate-CoA synthase (SUCBZS), EC 4.2.1.113
   2-Succinyl-6-hydroxy-2,4-cyclohexadiene-1-carboxylate => H2O + O-Succinylbenzoate  (cytosol)
   Genes: WP_004366456.1

76. O-succinylbenzoate-CoA ligase (SUCBZL), EC 6.2.1.26
   ATP + CoA + O-Succinylbenzoate => AMP + Diphosphate + O-Succinylbenzoyl-CoA  (cytosol)
   Genes: WP_004366566.1 or WP_040557033.1

77. Naphthoate synthase (NPHS), EC 4.1.3.36
   O-Succinylbenzoyl-CoA => CoA + 1,4-Dihydroxy-2-naphthoate  (cytosol)
   Genes: menB

Genes: WP_004366140.1, WP_004366175.1, WP_004363921.1, WP_004366176.1, glyA, WP_004365852.1, WP_004366874.1, WP_004366708.1, WP_004367854.1, WP_004366201.1, WP_004367741.1, J5A59_RS06775, WP_004366090.1, WP_004365774.1, WP_004366131.1, WP_004363101.1, WP_004366864.1, WP_004365881.1, WP_004366956.1, WP_004366195.1, WP_004367861.1, WP_004365485.1, J5A59_RS09995, WP_004366434.1, WP_004367337.1, WP_004366976.1, WP_004366354.1, WP_004367155.1, WP_004365475.1, WP_004365708.1, WP_040556979.1, WP_004362122.1, WP_004366384.1, WP_004367096.1, WP_040557061.1, WP_004365996.1, WP_004366463.1, ispF, WP_004367203.1, WP_004367334.1, WP_004366048.1, WP_004366396.1, WP_040557023.1, WP_004363695.1, WP_004367578.1, WP_004362728.1, menB, WP_004367855.1, J5A59_RS11495, WP_004365573.1, udk, WP_004365866.1, WP_004366969.1, WP_004366199.1, WP_004362822.1, WP_004366008.1, WP_004366566.1, WP_040557033.1, WP_004366456.1, WP_040557341.1, WP_004366873.1, WP_004366810.1